Cholesterol metabolism in Salmonella enterica subsp enterica serovar Newport str CVM 21538
Subsystem of AGORA2 Salmonella enterica subsp enterica serovar Newport str CVM 21538, a genome-scale metabolic model of Salmonella enterica subsp enterica serovar Newport str CVM 21538, version 2.01. It holds 4 reactions and 5 genes.

reaction | equation | compartment | EC | gene rule | PMID
DMATT: Dimethylallyltranstransferase | Dimethylallyl diphosphate + Isopentenyl diphosphate -> Geranyl diphosphate + Diphosphate | cytosol | 2.5.1.1 | unknown gene and (SEEN538_RS17980 or WP_000348076.1) and unknown gene and (SEEN538_RS02545 or WP_001047354.1) | -
GRTT: Geranyltranstransferase | Geranyl diphosphate + Isopentenyl diphosphate -> Farnesyl diphosphate + Diphosphate | cytosol | 2.5.1.10 | ((WP_001047354.1 or SEEN538_RS02545) and unknown gene and (WP_000348076.1 or SEEN538_RS17980) and unknown gene) or (WP_000348076.1 or SEEN538_RS17980) | -
FRTT: Farnesyltranstransferase | Farnesyl diphosphate + Isopentenyl diphosphate -> 2-trans,6-trans,10-trans-geranylgeranyl diphosphate(3-) + Diphosphate | cytosol | 2.5.1.29 | WP_001047354.1 or SEEN538_RS02545 | -
FT: Farnesyltranstransferase (Trans, Trans, Cis-Geranylgeranyl Diphosphate-Generating) | Farnesyl diphosphate + Isopentenyl diphosphate -> Diphosphate + trans,trans,cis-Geranylgeranyl diphosphate | cytosol | 2.5.1.- | SEEN538_RS19075 | -